CoA synthesis in Bacillus subtilis subsp subtilis str BAB 1
Subsystem of AGORA2 Bacillus subtilis subsp subtilis str BAB 1, a genome-scale metabolic model of Bacillus subtilis subsp subtilis str BAB 1, version 2.01. It holds 10 reactions and 12 genes.

- apoprotein + CoA => acyl carrier protein + H+ + adenosine 3,5-bismonophosphate(4-) in the cytosol. acyl-carrier protein synthase (EC 2.7.8.7), encoded by I653_RS02490.
- 3-methyl-2-oxobutanoate + H2O + 5,10-Methylenetetrahydrofolate => 2-Dehydropantoate + 5,6,7,8-Tetrahydrofolate in the cytosol. 3-methyl-2-oxobutanoate hydroxymethyltransferase (EC 2.1.2.11), encoded by I653_RS10635.
- 2-Dehydropantoate + H+ + NADPH <=> NADP+ + (R)-Pantoate in the cytosol. 2 dehydropantoate 2 reductase (EC 1.1.1.169), encoded by I653_RS13290 or (I653_RS20345 or I653_RS20350 or I653_RS07840).
- beta-alanine + ATP + (R)-Pantoate => AMP + H+ + (R)-Pantothenate + Diphosphate in the cytosol. pantothenate synthase (EC 6.3.2.1), encoded by I653_RS10630.
- ATP + (R)-Pantothenate => D-4-Phosphopantothenate + ADP + H+ in the cytosol. Pantothenate Kinase (EC 2.7.1.33), encoded by I653_RS00415 or I653_RS11290.
- D-4-Phosphopantothenate + ATP + L-cysteine => N-((R)-4-Phosphopantothenoyl)-L-cysteine + AMP + H+ + Diphosphate in the cytosol. Phosphopantothenate-Cysteine Ligase (EC 6.3.2.-, 6.3.2.5), encoded by I653_RS08135.
- N-((R)-4-Phosphopantothenoyl)-L-cysteine + H+ => CO2 + Pantetheine 4-phosphate in the cytosol. Phosphopantothenoylcysteine Decarboxylase (EC 4.1.1.36), encoded by I653_RS08135 and I653_RS08135.
- ATP + H+ + Pantetheine 4-phosphate => Dephospho-CoA + Diphosphate in the cytosol. Phosphopantetheine Adenylyltransferase (Ec 2.7.7.3), encoded by I653_RS07790.
- ATP + Dephospho-CoA => ADP + CoA + H+ in the cytosol. Dephospho Coenzyme A Kinase (EC 2.7.1.24), encoded by I653_RS13675.
- D-4-Phosphopantothenate + CTP + L-cysteine => N-((R)-4-Phosphopantothenoyl)-L-cysteine + CMP + H+ + Diphosphate in the cytosol. (R)-4-Phosphopantothenate:L-Cysteine Ligase Ec:6.3.2.5, encoded by I653_RS08135.

Genes: I653_RS02490, I653_RS13675, I653_RS13290, I653_RS20345, I653_RS20350, I653_RS07840, I653_RS10635, I653_RS10630, I653_RS00415, I653_RS11290, I653_RS08135, I653_RS07790